One subsystem of Path2Models BMID000000141126, a genome-scale metabolic model of Propionibacterium freudenreichii subsp. shermanii (strain ATCC 9614 / CIP 103027 / CIRM-BIA1): 8 reactions and 5 genes.
The model assigns no subsystems; reactions are grouped by the KEGG pathway of their KEGG reaction, so a group may be only a fragment of its pathway. Arrows are two-way because the pipeline did not curate directions.

1. 5,10-Methylenetetrahydrofolate:glycine hydroxymethyltransferase, EC 2.1.2.1
   (6R)-5,10-methylenetetrahydrofolate + H2O + glycine ⇌ L-serine + (6S)-5,6,7,8-tetrahydrofolate  (intracellular)
   Genes: PFREUD_18740 or PFREUD_15930
   KEGG R00945

2. RXN-5341.c, EC 3.2.1.21
   H2O + linamarin ⇌ beta-D-glucose + 2-hydroxy-2-methylpropanenitrile  (intracellular)
   Genes: PFREUD_02640
   KEGG R10040

3. RXN-9674.c, EC 3.2.1.21
   beta-D-glucose + (2R)-2-hydroxy-2-methylbutanenitrile ⇌ lotaustralin + H2O  (intracellular)
   Genes: PFREUD_02640
   KEGG R10039

4. RXN-9588.c, EC 3.2.1.-, 3.2.1.21
   H2O + dhurrin ⇌ beta-D-glucose + (S)-4-hydroxymandelonitrile  (intracellular)
   Genes: PFREUD_02640
   KEGG R10035

5. amygdalin beta-glucosidase, EC 3.2.1.117, 3.2.1.21
   H2O + (R)-amygdalin ⇌ (R)-prunasin + D-glucopyranose  (intracellular)
   Genes: PFREUD_02640
   KEGG R02985

6. (R)-Prunasin beta-D-glucohydrolase, EC 3.2.1.118, 3.2.1.21
   H2O + (R)-prunasin ⇌ mandelonitrile + D-glucopyranose  (intracellular)
   Genes: PFREUD_02640
   KEGG R02558

7. L-Asparagine amidohydrolase, EC 3.5.1.1, 3.5.1.38, 3.5.5.4
   NH4(+) + L-aspartate(1-) ⇌ L-asparagine zwitterion + H2O  (intracellular)
   Genes: PFREUD_18730 or PFREUD_18980
   KEGG R00485

8. L-aspartate:ammonia ligase (AMP-forming), EC 6.3.1.1, 6.3.5.4
   H(+) + diphosphate(3-) + AMP + L-asparagine zwitterion ⇌ NH4(+) + ATP + L-aspartate(1-)  (intracellular)
   Genes: PFREUD_18730 or PFREUD_18980
   KEGG R00483

Subsystem: Cyanoamino acid metabolism